Metabolic pathways - Paracoccus suum (part 7 of 7)
KEGG pathway pars01100
Organism: Paracoccus suum (Prokaryotes > Bacteria > Alphaproteobacteria > Paracoccus)
The steps and any description are KEGG's general ones. This genome's genes are matched to them by orthology.
Only part of this genome's gene assignments is listed here.

[Further reactions]
sn-Glycerol 3-phosphate <=> Glycerone phosphate. sn-Glycerol 3-phosphate + FAD <=> Glycerone phosphate + FADH2 (R00848, EC 1.1.5.3). Catalysed by glycerol-3-phosphate dehydrogenase: DRW48_00220.
sn-Glycerol 3-phosphate <=> 1-Acyl-sn-glycerol 3-phosphate. Acyl phosphate + sn-Glycerol 3-phosphate <=> 1-Acyl-sn-glycerol 3-phosphate + Orthophosphate (R12241, EC 2.3.1.275). Catalysed by acyl phosphate:glycerol-3-phosphate acyltransferase: plsY (DRW48_02885).
N-Acetyl-D-glucosamine 6-phosphate <=> D-Glucosamine 6-phosphate. N-Acetyl-D-glucosamine 6-phosphate + H2O <=> D-Glucosamine 6-phosphate + Acetate (R02059, EC 3.5.1.25). Catalysed by N-acetylglucosamine-6-phosphate deacetylase: nagA (DRW48_05895).
5-Dehydro-4-deoxy-D-glucuronate <=> (4S)-4,6-Dihydroxy-2,5-dioxohexanoate (R04383, EC 5.3.1.17). Catalysed by 4-deoxy-L-threo-5-hexosulose-uronate ketol-isomerase: DRW48_03445.
CDP-diacylglycerol <=> Phosphatidylglycerophosphate. CDP-diacylglycerol + sn-Glycerol 3-phosphate <=> CMP + Phosphatidylglycerophosphate (R01801, EC 2.7.8.5). Catalysed by CDP-diacylglycerol---glycerol-3-phosphate 3-phosphatidyltransferase: pgsA (DRW48_02935).
Phosphatidylglycerophosphate <=> Phosphatidylglycerol. Phosphatidylglycerophosphate + H2O <=> Phosphatidylglycerol + Orthophosphate (R02029, EC 3.1.3.27). Catalysed by phosphatidylglycerophosphatase A: DRW48_10045.
Cardiolipin <=> Phosphatidylglycerol. 2 Phosphatidylglycerol <=> Cardiolipin + Glycerol (R07390, EC 2.7.8.-). Catalysed by cardiolipin synthase A/B: cls (DRW48_01715).
D-Glucose 6-phosphate <=> D-Glucose. ATP + D-Glucose <=> ADP + D-Glucose 6-phosphate (R00299, EC 2.7.1.2). Catalysed by glucokinase: DRW48_03565.
D-Glucose 6-phosphate <=> D-Fructose 6-phosphate (R00771, EC 5.3.1.9). Catalysed by glucose-6-phosphate isomerase: DRW48_07760.
D-Ornithine <=> 5-Amino-2-oxopentanoic acid. D-Ornithine + 2-Oxo acid <=> 5-Amino-2-oxopentanoic acid + D-Amino acid (R02459, EC 2.6.1.21). Catalysed by D-alanine transaminase: DRW48_01525.
Glutathione <=> Cys-Gly. Glutathione + H2O <=> Cys-Gly + L-Glutamate (R00494, EC 3.4.19.13). Catalysed by gamma-glutamyltranspeptidase / glutathione hydrolase: DRW48_09955.
Cys-Gly <=> Glycine + L-Cysteine. Cys-Gly + H2O <=> L-Cysteine + Glycine (R00899, EC 3.4.11.1, 3.4.11.2). Catalysed by leucyl aminopeptidase: DRW48_01055, DRW48_02390; aminopeptidase N: DRW48_12540.
Glutathione <=> (5-L-Glutamyl)-L-amino acid. Glutathione + L-Amino acid <=> Cys-Gly + (5-L-Glutamyl)-L-amino acid (R01262, EC 2.3.2.2). Catalysed by gamma-glutamyltranspeptidase / glutathione hydrolase: DRW48_09955.
Glutathione <=> R-S-Glutathione. RX + Glutathione <=> Halide + R-S-Glutathione (R03522, EC 2.5.1.18). Catalysed by glutathione S-transferase: DRW48_02490, DRW48_02700, DRW48_05440, DRW48_06125, DRW48_06865, DRW48_12070, DRW48_13085.
R-S-Glutathione <=> R-S-Cysteinylglycine. R-S-Glutathione + H2O <=> R-S-Cysteinylglycine + L-Glutamate (R03916, EC 2.3.2.2). Catalysed by gamma-glutamyltranspeptidase / glutathione hydrolase: DRW48_09955.
R-S-Cysteinylglycine <=> S-Substituted L-cysteine. R-S-Cysteinylglycine + H2O <=> S-Substituted L-cysteine + Glycine (R04951, EC 3.4.11.1, 3.4.11.2). Catalysed by leucyl aminopeptidase: DRW48_01055, DRW48_02390; aminopeptidase N: DRW48_12540.
Glutathione disulfide <=> Glutathione. 2 Glutathione + NADP+ <=> Glutathione disulfide + NADPH + H+ (R00115, EC 1.8.1.7). Catalysed by glutathione reductase (NADPH): DRW48_09345.
Glutathione <=> 5-Oxoproline + Cys-Gly. Glutathione <=> Cys-Gly + 5-Oxoproline (R11861, EC 4.3.2.7). Catalysed by glutathione-specific gamma-glutamylcyclotransferase: DRW48_12020.
Glutathione disulfide <=> Glutathione. 2 Glutathione + ROOH <=> Glutathione disulfide + H2O + ROH (R12578, EC 1.11.1.27). Catalysed by glutaredoxin/glutathione-dependent peroxiredoxin: DRW48_01505.
Nitroalkane <=> Nitrite. Ethylnitronate + Oxygen + Reduced FMN <=> Acetaldehyde + Nitrite + FMN + H2O (R00025, EC 1.13.12.16). Catalysed by nitronate monooxygenase: DRW48_03300.
Peptide <=> L-Proline. Peptide + H2O <=> L-Proline + Peptide (R00135, EC 3.4.11.5). Catalysed by proline iminopeptidase: pip (DRW48_01445).
4-Hydroxy-2-oxoglutarate <=> Glyoxylate. 4-Hydroxy-2-oxoglutarate <=> Pyruvate + Glyoxylate (R00470, EC 4.1.3.42). Catalysed by 2-dehydro-3-deoxyphosphogluconate aldolase / (4S)-4-hydroxy-2-oxoglutarate aldolase: eda.
L-Asparagine <=> L-Aspartate. L-Asparagine + H2O <=> L-Aspartate + Ammonia (R00485, EC 3.5.1.1). Catalysed by L-asparaginase / beta-aspartyl-peptidase: DRW48_15795.
ITP <=> IMP. ITP + H2O <=> IMP + Diphosphate (R00720, EC 3.6.1.66). Catalysed by XTP/dITP diphosphohydrolase: rdgB; nucleoside triphosphate diphosphatase: DRW48_07505.
ITP <=> IDP. ATP + IDP <=> ADP + ITP (R00722, EC 2.7.4.6). Catalysed by nucleoside-diphosphate kinase: DRW48_14335.
Ethanol <=> Acetaldehyde. Ethanol + NAD+ <=> Acetaldehyde + NADH + H+ (R00754, EC 1.1.1.1). Catalysed by S-(hydroxymethyl)glutathione dehydrogenase / alcohol dehydrogenase: DRW48_11885.
D-Ribose <=> D-Ribose 5-phosphate. ATP + D-Ribose <=> ADP + D-Ribose 5-phosphate (R01051, EC 2.7.1.15). Catalysed by ribokinase: rbsK (DRW48_04195), DRW48_13290.
O-Acetyl-L-homoserine <=> L-Homocysteine. O-Acetyl-L-homoserine + Hydrogen sulfide <=> L-Homocysteine + Acetate (R01287, EC 2.5.1.49). Catalysed by O-acetylhomoserine (thiol)-lyase: DRW48_13840.
Acyl-[acyl-carrier protein] <=> trans-2,3-Dehydroacyl-[acyl-carrier protein]. Acyl-[acyl-carrier protein] + NADP+ <=> trans-2,3-Dehydroacyl-[acyl-carrier protein] + NADPH + H+ (R01404, EC 1.3.1.10). Catalysed by enoyl-[acyl-carrier protein] reductase I: DRW48_09235, DRW48_15570.
D-Xylose <=> D-Xylulose (R01432, EC 5.3.1.5). Catalysed by xylose isomerase: DRW48_13315.
Cob(I)alamin <=> Cobamide coenzyme. ATP + Cob(I)alamin <=> Triphosphate + Cobamide coenzyme (R01492, EC 2.5.1.17). Catalysed by cob(I)alamin adenosyltransferase: DRW48_06185.
Deoxycytidine <=> dCMP. dCMP + H2O <=> Deoxycytidine + Orthophosphate (R01664, EC 3.1.3.5, 3.1.3.89). Catalysed by 5'/3'-nucleotidase: DRW48_06675; 5'-nucleotidase: DRW48_03580; 5'-nucleotidase / UDP-sugar diphosphatase: DRW48_12085.
Pyridoxal <=> Pyridoxamine. Pyridoxamine + H2O + Oxygen <=> Pyridoxal + Ammonia + Hydrogen peroxide (R01710, EC 1.4.3.5). Catalysed by pyridoxamine 5'-phosphate oxidase: pdxH.
Pyridoxal <=> Pyridoxine. Pyridoxine + Oxygen <=> Pyridoxal + Hydrogen peroxide (R01711, EC 1.4.3.5). Catalysed by pyridoxamine 5'-phosphate oxidase: pdxH.
(R)-S-Lactoylglutathione <=> (R)-Lactate. (R)-S-Lactoylglutathione + H2O <=> Glutathione + (R)-Lactate (R01736, EC 3.1.2.6). Catalysed by hydroxyacylglutathione hydrolase: gloB (DRW48_07985).
O-Acetyl-L-homoserine <=> L-Homoserine. Acetyl-CoA + L-Homoserine <=> CoA + O-Acetyl-L-homoserine (R01776, EC 2.3.1.31). Catalysed by homoserine O-succinyltransferase/O-acetyltransferase: DRW48_12845.
D-Glucosamine <=> D-Glucosamine 6-phosphate. ATP + D-Glucosamine <=> ADP + D-Glucosamine 6-phosphate (R01961, EC 2.7.1.8). Catalysed by glucosamine kinase: DRW48_05905.
O-Acetyl-L-homoserine <=> L-Homocysteine. O-Acetyl-L-homoserine + Thiosulfate + Thioredoxin + H+ <=> L-Homocysteine + Sulfite + Thioredoxin disulfide + Acetate (R02026). Catalysed by O-acetylhomoserine (thiol)-lyase: DRW48_13840.
Imidazole-4-acetaldehyde <=> Imidazole-4-acetate. Imidazole-4-acetaldehyde + NAD+ + H2O <=> Imidazole-4-acetate + NADH + H+ (R04065, EC 1.2.1.3). Catalysed by aldehyde dehydrogenase (NAD+): DRW48_03860, DRW48_04350, DRW48_07405.
N-Methylhistamine <=> Methylimidazole acetaldehyde. N-Methylhistamine + H2O + Oxygen <=> Methylimidazole acetaldehyde + Ammonia + Hydrogen peroxide (R04674, EC 1.4.3.4). Catalysed by monoamine oxidase: DRW48_13330.
Nicotinamide-beta-riboside <=> Nicotinamide. Nicotinamide-beta-riboside + Orthophosphate <=> Nicotinamide + alpha-D-Ribose 1-phosphate (R02294, EC 2.4.2.1). Catalysed by purine-nucleoside phosphorylase: DRW48_00995.
Nicotinamide-beta-riboside <=> Nicotinamide D-ribonucleotide. Nicotinamide D-ribonucleotide + H2O <=> Nicotinamide-beta-riboside + Orthophosphate (R02323, EC 3.1.3.5). Catalysed by 5'/3'-nucleotidase: DRW48_06675; 5'-nucleotidase / UDP-sugar diphosphatase: DRW48_12085.
Nicotinamide D-ribonucleotide <=> NAD+. NAD+ + H2O <=> AMP + Nicotinamide D-ribonucleotide (R00103, EC 3.6.1.9). Catalysed by nucleoside triphosphate diphosphatase: DRW48_07505.
Nicotinamide D-ribonucleotide <=> NAD+. ATP + Nicotinamide D-ribonucleotide <=> Diphosphate + NAD+ (R00137, EC 2.7.7.18). Catalysed by nicotinate-nucleotide adenylyltransferase: DRW48_10885.
Nicotinamide D-ribonucleotide <=> Nicotinate D-ribonucleotide. Nicotinamide D-ribonucleotide + H2O <=> Nicotinate D-ribonucleotide + Ammonia (R02322, EC 3.5.1.42). Catalysed by nicotinamide-nucleotide amidase: DRW48_10040.
Deoxycytidine <=> Deoxyuridine. Deoxycytidine + H2O <=> Deoxyuridine + Ammonia (R02485, EC 3.5.4.5). Catalysed by cytidine deaminase: DRW48_09005.
Deoxyuridine <=> dUMP. dUMP + H2O <=> Deoxyuridine + Orthophosphate (R02102, EC 3.1.3.5, 3.1.3.89). Catalysed by 5'/3'-nucleotidase: DRW48_06675; 5'-nucleotidase: DRW48_03580; 5'-nucleotidase / UDP-sugar diphosphatase: DRW48_12085.
Deoxyuridine <=> Uracil. Deoxyuridine + Orthophosphate <=> Uracil + 2-Deoxy-D-ribose 1-phosphate (R02484, EC 2.4.2.4, 2.4.2.1). Catalysed by thymidine phosphorylase: DRW48_09010; purine-nucleoside phosphorylase: DRW48_00995.
(R)-Lactaldehyde <=> Methylglyoxal. (R)-Lactaldehyde + NAD+ <=> Methylglyoxal + NADH + H+ (R02527, EC 1.1.1.79). Catalysed by glyoxylate/hydroxypyruvate reductase: DRW48_06795.
(R)-S-Lactoylglutathione <=> Methylglyoxal. (R)-S-Lactoylglutathione <=> Glutathione + Methylglyoxal (R02530, EC 4.4.1.5). Catalysed by lactoylglutathione lyase: DRW48_06070.
beta-D-Fructose 6-phosphate <=> alpha-D-Glucose 6-phosphate. alpha-D-Glucose 6-phosphate <=> beta-D-Fructose 6-phosphate (R02740, EC 5.3.1.9). Catalysed by glucose-6-phosphate isomerase: DRW48_07760.
2-Deoxy-D-ribose 1-phosphate <=> 2-Deoxy-D-ribose 5-phosphate (R02749, EC 5.4.2.7). Catalysed by phosphopentomutase: DRW48_09015.
2-Deoxy-D-ribose 5-phosphate <=> D-Glyceraldehyde 3-phosphate. 2-Deoxy-D-ribose 5-phosphate <=> D-Glyceraldehyde 3-phosphate + Acetaldehyde (R01066, EC 4.1.2.4). Catalysed by deoxyribose-phosphate aldolase: deoC (DRW48_07400).
2-Deoxy-D-ribose 5-phosphate <=> Deoxyribose. 2-Deoxy-D-ribose 5-phosphate + ADP <=> Deoxyribose + ATP (R02750, EC 2.7.1.15, 2.7.1.229). Catalysed by ribokinase: rbsK, DRW48_13290.
3-Oxoacyl-[acyl-carrier protein] <=> (3R)-3-Hydroxyacyl-[acyl-carrier protein]. (3R)-3-Hydroxyacyl-[acyl-carrier protein] + NADP+ <=> 3-Oxoacyl-[acyl-carrier protein] + NADPH + H+ (R02767, EC 1.1.1.100). Catalysed by 3-oxoacyl-[acyl-carrier protein] reductase: DRW48_03305, DRW48_04650, DRW48_11170, DRW48_11280, DRW48_13985, fabG.
(3R)-3-Hydroxyacyl-[acyl-carrier protein] <=> trans-2,3-Dehydroacyl-[acyl-carrier protein]. (3R)-3-Hydroxyacyl-[acyl-carrier protein] <=> trans-2,3-Dehydroacyl-[acyl-carrier protein] + H2O (R10208, EC 4.2.1.59). Catalysed by 3-hydroxyacyl-[acyl-carrier protein] dehydratase / trans-2-decenoyl-[acyl-carrier protein] isomerase: DRW48_15560; 3-hydroxyacyl-[acyl-carrier-protein] dehydratase: fabZ.
UDP-N-acetylmuramoyl-L-alanine <=> UDP-N-acetylmuramoyl-L-alanyl-D-glutamate. ATP + UDP-N-acetylmuramoyl-L-alanine + D-Glutamate <=> ADP + Orthophosphate + UDP-N-acetylmuramoyl-L-alanyl-D-glutamate (R02783, EC 6.3.2.9). Catalysed by UDP-N-acetylmuramoylalanine--D-glutamate ligase: DRW48_07590.
UDP-N-acetylmuramoyl-L-alanyl-gamma-D-glutamyl-L-lysine <=> UDPMurNAc(oyl-L-Ala-D-gamma-Glu-L-Lys-D-Ala-D-Ala). ATP + UDP-N-acetylmuramoyl-L-alanyl-gamma-D-glutamyl-L-lysine + D-Alanyl-D-alanine <=> ADP + Orthophosphate + UDPMurNAc(oyl-L-Ala-D-gamma-Glu-L-Lys-D-Ala-D-Ala) (R04573, EC 6.3.2.10). Catalysed by UDP-N-acetylmuramoyl-tripeptide--D-alanyl-D-alanine ligase: murF.
UDPMurNAc(oyl-L-Ala-D-gamma-Glu-L-Lys-D-Ala-D-Ala) <=> MurAc(oyl-L-Ala-D-gamma-Glu-L-Lys-D-Ala-D-Ala)-diphospho-undecaprenol. UDPMurNAc(oyl-L-Ala-D-gamma-Glu-L-Lys-D-Ala-D-Ala) + di-trans,poly-cis-Undecaprenyl phosphate <=> UMP + MurAc(oyl-L-Ala-D-gamma-Glu-L-Lys-D-Ala-D-Ala)-diphospho-undecaprenol (R05629, EC 2.7.8.13). Catalysed by phospho-N-acetylmuramoyl-pentapeptide-transferase: DRW48_07595.
MurAc(oyl-L-Ala-D-gamma-Glu-L-Lys-D-Ala-D-Ala)-diphospho-undecaprenol <=> Undecaprenyl-diphospho-N-acetylmuramoyl-(N-acetylglucosamine)-L-alanyl-gamma-D-glutamyl-L-lysyl-D-alanyl-D-alanine. MurAc(oyl-L-Ala-D-gamma-Glu-L-Lys-D-Ala-D-Ala)-diphospho-undecaprenol + UDP-N-acetyl-alpha-D-glucosamine <=> Undecaprenyl-diphospho-N-acetylmuramoyl-(N-acetylglucosamine)-L-alanyl-gamma-D-glutamyl-L-lysyl-D-alanyl-D-alanine + UDP (R05662, EC 2.4.1.227). Catalysed by UDP-N-acetylglucosamine--N-acetylmuramyl-(pentapeptide) pyrophosphoryl-undecaprenol N-acetylglucosamine transferase: murG.
XTP <=> Xanthosine 5'-phosphate. XTP + H2O <=> Xanthosine 5'-phosphate + Diphosphate (R02720, EC 3.6.1.66). Catalysed by XTP/dITP diphosphohydrolase: rdgB.
5-Hydroxyindoleacetaldehyde <=> Serotonin. Serotonin + H2O + Oxygen <=> 5-Hydroxyindoleacetaldehyde + Ammonia + Hydrogen peroxide (R02908, EC 1.4.3.4). Catalysed by monoamine oxidase: DRW48_13330.
Pantetheine <=> Pantetheine 4'-phosphate. ATP + Pantetheine <=> ADP + Pantetheine 4'-phosphate (R02971, EC 2.7.1.33). Catalysed by type III pantothenate kinase: DRW48_15375.
UDP-N-acetylmuramoyl-L-alanine <=> UDP-N-acetylmuramate. ATP + UDP-N-acetylmuramate + L-Alanine <=> ADP + Orthophosphate + UDP-N-acetylmuramoyl-L-alanine (R03193, EC 6.3.2.8). Catalysed by UDP-N-acetylmuramate--alanine ligase: DRW48_07575.
4-Trimethylammoniobutanal <=> 4-Trimethylammoniobutanoate. 4-Trimethylammoniobutanal + NAD+ + H2O <=> 4-Trimethylammoniobutanoate + NADH + H+ (R03283, EC 1.2.1.3). Catalysed by aldehyde dehydrogenase (NAD+): DRW48_03860, DRW48_04350, DRW48_07405.
L-Hydroxylysine <=> 5-Phosphooxy-L-lysine. GTP + L-Hydroxylysine <=> GDP + 5-Phosphooxy-L-lysine (R03378, EC 2.7.1.81). Catalysed by hydroxylysine kinase: DRW48_11250.
2-Carboxy-2,5-dihydro-5-oxofuran-2-acetate <=> 2-Oxo-2,3-dihydrofuran-5-acetate. 2-Carboxy-2,5-dihydro-5-oxofuran-2-acetate <=> 2-Oxo-2,3-dihydrofuran-5-acetate + CO2 (R03470, EC 4.1.1.44). Catalysed by 4-carboxymuconolactone decarboxylase: DRW48_15410.
2',3'-Cyclic AMP <=> 3'-AMP. 2',3'-Cyclic AMP + H2O <=> 3'-AMP (R03537, EC 3.1.4.16). Catalysed by 2',3'-cyclic-nucleotide 2'-phosphodiesterase / 3'-nucleotidase: DRW48_03865, DRW48_14135; 2',3'-cyclic-nucleotide 2'-phosphodiesterase: DRW48_07145.
3'-AMP <=> Adenosine. 3'-AMP + H2O <=> Adenosine + Orthophosphate (R01562, EC 3.1.3.6). Catalysed by 2',3'-cyclic-nucleotide 2'-phosphodiesterase / 3'-nucleotidase: DRW48_03865, DRW48_14135; 5'/3'-nucleotidase: DRW48_06675.
2',3'-Cyclic UMP <=> 3'-UMP. 2',3'-Cyclic UMP + H2O <=> 3'-UMP (R03538, EC 3.1.4.16). Catalysed by 2',3'-cyclic-nucleotide 2'-phosphodiesterase / 3'-nucleotidase: DRW48_03865, DRW48_14135; 2',3'-cyclic-nucleotide 2'-phosphodiesterase: DRW48_07145.
3'-UMP <=> Uridine. 3'-UMP + H2O <=> Uridine + Orthophosphate (R01877, EC 3.1.3.6). Catalysed by 2',3'-cyclic-nucleotide 2'-phosphodiesterase / 3'-nucleotidase: DRW48_03865, DRW48_14135; 5'/3'-nucleotidase: DRW48_06675.
Carbamate <=> Carbamoyl phosphate. ATP + Carbamate <=> ADP + Carbamoyl phosphate (R01395, EC 6.3.5.5). Catalysed by carbamoyl-phosphate synthase large subunit: DRW48_05315; carbamoyl-phosphate synthase small subunit: DRW48_01820.
L-Selenocysteine <=> L-Alanine + Hydrogen selenide. L-Selenocysteine + Reduced acceptor <=> Hydrogen selenide + L-Alanine + Acceptor (R03599, EC 4.4.1.16). Catalysed by cysteine desulfurase / selenocysteine lyase: DRW48_02100.
Hydrogen selenide <=> Selenophosphoric acid. ATP + Hydrogen selenide + H2O <=> AMP + Selenophosphoric acid + Orthophosphate (R03595, EC 2.7.9.3). Catalysed by selenide, water dikinase: DRW48_03665.
Selenophosphoric acid <=> L-Selenocysteinyl-tRNA(Sec). L-Seryl-tRNA(Sec) + Selenophosphoric acid <=> L-Selenocysteinyl-tRNA(Sec) + Orthophosphate (R08219, EC 2.9.1.1). Catalysed by L-seryl-tRNA(Ser) seleniumtransferase: DRW48_03680.
Aminoacetone <=> Methylglyoxal. Aminoacetone + H2O + Oxygen <=> Methylglyoxal + Ammonia + Hydrogen peroxide (R02529, EC 1.4.3.4). Catalysed by monoamine oxidase: DRW48_13330.
Phylloquinone <=> Phylloquinol. Phylloquinone + NADH + H+ <=> Phylloquinol + NAD+ (R03816, EC 1.6.5.2). Catalysed by NAD(P)H dehydrogenase (quinone): DRW48_01140.
Glutaminyl-tRNA <=> L-Glutamyl-tRNA(Gln). Glutaminyl-tRNA + L-Glutamate + Orthophosphate + ADP <=> L-Glutamyl-tRNA(Gln) + L-Glutamine + ATP + H2O (R03905, EC 6.3.5.7). Catalysed by aspartyl-tRNA(Asn)/glutamyl-tRNA(Gln) amidotransferase subunit A: DRW48_03215, DRW48_07885; aspartyl-tRNA(Asn)/glutamyl-tRNA(Gln) amidotransferase subunit B: DRW48_07235; aspartyl-tRNA(Asn)/glutamyl-tRNA(Gln) amidotransferase subunit C: DRW48_07890.
2',3'-Cyclic CMP <=> 3'-CMP. 2',3'-Cyclic CMP + H2O <=> 3'-CMP (R03929, EC 3.1.4.16). Catalysed by 2',3'-cyclic-nucleotide 2'-phosphodiesterase / 3'-nucleotidase: DRW48_03865, DRW48_14135; 2',3'-cyclic-nucleotide 2'-phosphodiesterase: DRW48_07145.
3'-CMP <=> Cytidine. 3'-CMP + H2O <=> Cytidine + Orthophosphate (R02370, EC 3.1.3.6). Catalysed by 2',3'-cyclic-nucleotide 2'-phosphodiesterase / 3'-nucleotidase: DRW48_03865, DRW48_14135; 5'/3'-nucleotidase: DRW48_06675.
3-Hydroxyisovaleryl-CoA <=> 3-Methylcrotonyl-CoA. 3-Hydroxyisovaleryl-CoA <=> 3-Methylcrotonyl-CoA + H2O (R04137, EC 4.2.1.17). Catalysed by 3-hydroxyacyl-CoA dehydrogenase / enoyl-CoA hydratase / 3-hydroxybutyryl-CoA epimerase: DRW48_04910.
(2S,3S)-3-Hydroxy-2-methylbutanoyl-CoA <=> 2-Methylacetoacetyl-CoA. (2S,3S)-3-Hydroxy-2-methylbutanoyl-CoA + NAD+ <=> 2-Methylacetoacetyl-CoA + NADH + H+ (R04203, EC 1.1.1.35). Catalysed by 3-hydroxyacyl-CoA dehydrogenase / enoyl-CoA hydratase / 3-hydroxybutyryl-CoA epimerase: DRW48_04910.
(2S,3S)-3-Hydroxy-2-methylbutanoyl-CoA <=> 2-Methylbut-2-enoyl-CoA. (2S,3S)-3-Hydroxy-2-methylbutanoyl-CoA <=> 2-Methylbut-2-enoyl-CoA + H2O (R04204, EC 4.2.1.17). Catalysed by 3-hydroxyacyl-CoA dehydrogenase / enoyl-CoA hydratase / 3-hydroxybutyryl-CoA epimerase: DRW48_04910.
2-Methylbut-2-enoyl-CoA <=> (S)-2-Methylbutanoyl-CoA. (S)-2-Methylbutanoyl-CoA + Acceptor <=> 2-Methylbut-2-enoyl-CoA + Reduced acceptor (R03172, EC 1.3.8.7). Catalysed by acyl-CoA dehydrogenase: DRW48_03085, DRW48_06100.
trans-3-Hydroxy-L-proline <=> 1-Pyrroline-2-carboxylate. trans-3-Hydroxy-L-proline <=> 1-Pyrroline-2-carboxylate + H2O (R04374, EC 4.2.1.77). Catalysed by trans-L-3-hydroxyproline dehydratase: DRW48_02025.
Phenylpropanoate <=> cis-3-(Carboxy-ethyl)-3,5-cyclo-hexadiene-1,2-diol. Phenylpropanoate + Oxygen + NADH + H+ <=> cis-3-(Carboxy-ethyl)-3,5-cyclo-hexadiene-1,2-diol + NAD+ (R06782, EC 1.14.12.19). Catalysed by 3-phenylpropionate/trans-cinnamate dioxygenase ferredoxin reductase component: DRW48_01510.
5-Hydroxyindoleacetaldehyde <=> 5-Hydroxyindoleacetate. 5-Hydroxyindoleacetaldehyde + NAD+ + H2O <=> 5-Hydroxyindoleacetate + H+ + NADH (R04903, EC 1.2.1.3). Catalysed by aldehyde dehydrogenase (NAD+): DRW48_03860, DRW48_04350, DRW48_07405.
5-Hydroxykynurenamine <=> 4,6-Dihydroxyquinoline. 5-Hydroxykynurenamine + H2O + Oxygen <=> 4,6-Dihydroxyquinoline + Ammonia + Hydrogen peroxide + H2O (R04908, EC 1.4.3.4). Catalysed by monoamine oxidase: DRW48_13330.
L-Selenocystathionine <=> Selenohomocysteine. L-Selenocystathionine + H2O <=> Selenohomocysteine + Ammonia + Pyruvate (R04941, EC 4.4.1.13). Catalysed by cysteine-S-conjugate beta-lyase: DRW48_00885, DRW48_01105.
Selenohomocysteine <=> L-Selenomethionine. Selenohomocysteine + 5-Methyltetrahydropteroyltri-L-glutamate <=> L-Selenomethionine + Tetrahydropteroyltri-L-glutamate (R09365, EC 2.1.1.13). Catalysed by 5-methyltetrahydrofolate--homocysteine methyltransferase: bmt, DRW48_10680.
L-Selenomethionine <=> Selenomethionyl-tRNA(Met). ATP + L-Selenomethionine + tRNA(Met) <=> AMP + Diphosphate + Selenomethionyl-tRNA(Met) (R04773, EC 6.1.1.10). Catalysed by methionyl-tRNA synthetase: DRW48_08315.
2',3'-Cyclic GMP <=> Guanosine 3'-phosphate. 2',3'-Cyclic GMP + H2O <=> Guanosine 3'-phosphate (R05135, EC 3.1.4.16). Catalysed by 2',3'-cyclic-nucleotide 2'-phosphodiesterase / 3'-nucleotidase: DRW48_03865, DRW48_14135; 2',3'-cyclic-nucleotide 2'-phosphodiesterase: DRW48_07145.
Guanosine 3'-phosphate <=> Guanosine. Guanosine 3'-phosphate + H2O <=> Guanosine + Orthophosphate (R02148, EC 3.1.3.6). Catalysed by 2',3'-cyclic-nucleotide 2'-phosphodiesterase / 3'-nucleotidase: DRW48_03865, DRW48_14135; 5'/3'-nucleotidase: DRW48_06675.
Ethanol <=> Acetaldehyde. Ethanol + 2 Ferricytochrome c <=> 2 Ferrocytochrome c + Acetaldehyde + 2 H+ (R05198, EC 1.1.2.8). Catalysed by alcohol dehydrogenase (cytochrome c): DRW48_13735.
trans-3-Chloroacrylic acid <=> trans-3-Chloroallyl aldehyde. trans-3-Chloroallyl aldehyde + H2O <=> trans-3-Chloroacrylic acid + 2 H+ (R05237, EC 1.2.1.3). Catalysed by aldehyde dehydrogenase (NAD+): DRW48_03860, DRW48_04350, DRW48_07405.
trans-3-Chloroallyl aldehyde <=> trans-3-Chloro-2-propene-1-ol. trans-3-Chloro-2-propene-1-ol + NAD+ <=> trans-3-Chloroallyl aldehyde + NADH + H+ (R05233, EC 1.1.1.1). Catalysed by S-(hydroxymethyl)glutathione dehydrogenase / alcohol dehydrogenase: DRW48_11885.
cis-3-Chloroacrylic acid <=> cis-3-Chloroallyl aldehyde. cis-3-Chloroallyl aldehyde + H2O <=> cis-3-Chloroacrylic acid + 2 H+ (R05238, EC 1.2.1.3). Catalysed by aldehyde dehydrogenase (NAD+): DRW48_03860, DRW48_04350, DRW48_07405.
cis-3-Chloroallyl aldehyde <=> cis-3-Chloro-2-propene-1-ol. cis-3-Chloro-2-propene-1-ol + NAD+ <=> cis-3-Chloroallyl aldehyde + NADH + H+ (R05234, EC 1.1.1.1). Catalysed by S-(hydroxymethyl)glutathione dehydrogenase / alcohol dehydrogenase: DRW48_11885.
Chloroacetic acid <=> Chloroacetaldehyde. Chloroacetaldehyde + NAD+ + H2O <=> Chloroacetic acid + NADH + H+ (R05286, EC 1.2.1.3). Catalysed by aldehyde dehydrogenase (NAD+): DRW48_03860, DRW48_04350, DRW48_07405.
Chloroacetaldehyde <=> 2-Chloroethanol. 2-Chloroethanol + 2 Ferricytochrome c <=> Chloroacetaldehyde + 2 Ferrocytochrome c + 2 H+ (R05285, EC 1.1.2.8). Catalysed by alcohol dehydrogenase (cytochrome c): DRW48_13735.
Chloroacetic acid <=> Glycolate. Chloroacetic acid + H2O <=> Glycolate + Hydrochloric acid (R05287, EC 3.8.1.2, 3.8.1.3). Catalysed by 2-haloacid dehalogenase: DRW48_02330; haloacetate dehalogenase: DRW48_15685.
4-Chlorocatechol <=> 5-Chloro-2-hydroxymuconic semialdehyde. 4-Chlorocatechol + Oxygen <=> 5-Chloro-2-hydroxymuconic semialdehyde (R05406, EC 1.13.11.2). Catalysed by catechol 2,3-dioxygenase: DRW48_12985.
L-Allothreonine <=> Glycine. L-Allothreonine <=> Glycine + Acetaldehyde (R06171, EC 4.1.2.48). Catalysed by threonine aldolase: DRW48_14695, DRW48_15710.
(S)-2-Aminobutanoate <=> 2-Oxobutanoate. (S)-2-Aminobutanoate + 2-Oxoglutarate <=> 2-Oxobutanoate + L-Glutamate (R10991, EC 2.6.1.42). Catalysed by branched-chain amino acid aminotransferase: DRW48_01500.
(S)-2-Aminobutanoate <=> gamma-L-Glutamyl-L-2-aminobutyrate. ATP + L-Glutamate + (S)-2-Aminobutanoate <=> ADP + Orthophosphate + gamma-L-Glutamyl-L-2-aminobutyrate (R10993, EC 6.3.2.2). Catalysed by glutamate---cysteine ligase: DRW48_02905.
gamma-L-Glutamyl-L-2-aminobutyrate <=> Ophthalmate. ATP + gamma-L-Glutamyl-L-2-aminobutyrate + Glycine <=> ADP + Orthophosphate + Ophthalmate (R10994, EC 6.3.2.3). Catalysed by glutathione synthase: DRW48_02145.
H. pylori KDO2-lipid IVA <=> Stearoyl-KDO2-lipid IVA. Octadecanoyl-[acyl-carrier protein] + H. pylori KDO2-lipid IVA <=> Stearoyl-KDO2-lipid IVA + Acyl-carrier protein (R12193, EC 2.3.1.-). Catalysed by Kdo2-lipid IVA lauroyltransferase/acyltransferase: DRW48_07910.
Acyl-[acyl-carrier protein] <=> Acyl phosphate. Acyl-[acyl-carrier protein] + Orthophosphate <=> Acyl phosphate + Acyl-carrier protein (R12240, EC 2.3.1.274). Catalysed by phosphate acyltransferase: DRW48_08905.
D-Cysteate <=> Pyruvate. D-Cysteate + H2O <=> Pyruvate + HSO3- + Ammonia (R13759). Catalysed by L-cysteate sulfo-lyase: DRW48_00910, DRW48_00915, DRW48_11285.
Acyl-[acyl-carrier protein] + Malonyl-[acyl-carrier protein] <=> 3-Oxoacyl-[acyl-carrier protein] + CO2 + Acyl-carrier protein (R02768, EC 2.3.1.179, 2.3.1.41). Catalysed by 3-oxoacyl-[acyl-carrier-protein] synthase I: DRW48_15565; 3-oxoacyl-[acyl-carrier-protein] synthase II: fabF.

[Other genes on the map]
DRW48_07450: hypothetical protein [K00404; EC 7.1.1.9]
ccoN (DRW48_13425): cytochrome-c oxidase, cbb3-type subunit I [K00404; EC 7.1.1.9]
DRW48_07455: cytochrome-c oxidase [K00405]
ccoO (DRW48_13430): cytochrome-c oxidase, cbb3-type subunit II [K00405]
ccoP (DRW48_13440): cytochrome-c oxidase, cbb3-type subunit III [K00406]
DRW48_13435: cbb3-type cytochrome c oxidase subunit 3 [K00407]
DRW48_04965: cytochrome c1 [K00410]
petA (DRW48_04955): ubiquinol-cytochrome c reductase iron-sulfur subunit [K00411; EC 7.1.1.8]
DRW48_04960: cytochrome b [K00412]
DRW48_09435: F0F1 ATP synthase subunit A [K02108]
DRW48_08005: F0F1 ATP synthase subunit alpha [K02111; EC 7.1.2.2, 7.2.2.1]
atpD (DRW48_08015): F0F1 ATP synthase subunit beta [K02112; EC 7.1.2.2, 7.2.2.1]
ctaD (DRW48_04720): cytochrome c oxidase subunit I [K02274; EC 7.1.1.9]
coxB (DRW48_04785): cytochrome c oxidase subunit II [K02275; EC 7.1.1.9]
DRW48_04765: cytochrome c oxidase subunit 3 [K02276; EC 7.1.1.9]
DRW48_08700: ribose ABC transporter [K02431; EC 5.1.3.29]
DRW48_07610: penicillin-binding protein 2 [K03587; EC 3.4.16.4]
DRW48_02485: monofunctional biosynthetic peptidoglycan transglycosylase [K03814; EC 2.4.99.28]
DRW48_07190: PBP1A family penicillin-binding protein [K05366; EC 2.4.99.28, 3.4.16.4]
DRW48_10095: penicillin-binding protein 1C [K05367; EC 2.4.99.28]
mrdA (DRW48_06805): penicillin-binding protein 2 [K05515; EC 3.4.16.4]
DRW48_00230: D-alanyl-D-alanine carboxypeptidase [K07258; EC 3.4.16.4]
DRW48_04865: cytochrome C [K08738]
DRW48_09755: cytochrome c family protein [K08738]

[Modules complete in this genome]
Valine/isoleucine biosynthesis, pyruvate => valine / 2-oxobutanoate => isoleucine (M00019)
Serine biosynthesis, glycerate-3P => serine (M00020)
Cysteine biosynthesis, serine => cysteine (M00021)
Shikimate pathway, phosphoenolpyruvate + erythrose-4P => chorismate (M00022)
Ornithine biosynthesis, glutamate => ornithine (M00028)
Pyrimidine degradation, uracil => beta-alanine, thymine => 3-aminoisobutanoate (M00046)
De novo purine biosynthesis, PRPP + glutamine => IMP (M00048)
Adenine ribonucleotide biosynthesis, IMP => ADP,ATP (M00049)
Guanine ribonucleotide biosynthesis, IMP => GDP,GTP (M00050)
Pyrimidine ribonucleotide biosynthesis, UMP => UDP/UTP,CDP/CTP (M00052)
Cytochrome c oxidase, cbb3-type (M00156)
Polyamine biosynthesis, arginine => ornithine => putrescine (M00134)
Deoxyribonucleotide biosynthesis, ADP/GDP/CDP/UDP => dATP/dGTP/dCTP/dUTP (M00053)
beta-Oxidation, acyl-CoA synthesis (M00086)
NADH:quinone oxidoreductase, prokaryotes (M00144)
Succinate dehydrogenase, prokaryotes (M00149)
Citrate cycle, first carbon oxidation, oxaloacetate => 2-oxoglutarate (M00010)
Citrate cycle, second carbon oxidation, 2-oxoglutarate => oxaloacetate (M00011)
Glyoxylate cycle (M00012)
Glycolysis, core module involving three-carbon compounds (M00002)
Gluconeogenesis, oxaloacetate => fructose-6P (M00003)
PRPP biosynthesis, ribose-5P => PRPP (M00005)
Glycolysis (Embden-Meyerhof pathway), glucose => pyruvate (M00001)
Glutathione biosynthesis, glutamate => glutathione (M00118)
Pentose phosphate pathway, non-oxidative phase, fructose-6P => ribose-5P (M00007)
Entner-Doudoroff pathway, glucose-6P => glyceraldehyde-3P + pyruvate (M00008)
Citrate cycle (TCA cycle, Krebs cycle) (M00009)
Proline biosynthesis, glutamate => proline (M00015)
Lysine biosynthesis, succinyl-DAP pathway, aspartate => lysine (M00016)
Coenzyme A biosynthesis, pantothenate => CoA (M00120)
Biotin biosynthesis, pimeloyl-ACP/CoA => biotin (M00123)
Cytochrome bc1 complex respiratory unit (M00151)
Cytochrome c oxidase, prokaryotes (M00155)
Betaine biosynthesis, choline => betaine (M00555)
Glycine cleavage system (M00621)
Sulfur oxidation, SOX system, thiosulfate => sulfate (M00595)
Isoleucine biosynthesis, threonine => 2-oxobutanoate => isoleucine (M00570)
F-type ATPase, prokaryotes and chloroplasts (M00157)
Leucine biosynthesis, 2-oxoisovalerate => 2-oxoisocaproate (M00432)
Fatty acid biosynthesis, initiation (M00082)
Fatty acid biosynthesis, elongation (M00083)
Pyruvate oxidation, pyruvate => acetyl-CoA (M00307)
beta-Oxidation (M00087)
Reductive pentose phosphate cycle (Calvin cycle) (M00165)
CAM (Crassulacean acid metabolism), light (M00169)
Arginine biosynthesis, ornithine => arginine (M00844)
dTDP-L-Rha biosynthesis, Glc-1P => dTDP-L-Rha (M00793)
Lipoic acid biosynthesis, plants and bacteria, octanoyl-ACP => dihydrolipoyl-E2/H (M00881)
Molybdenum cofactor biosynthesis, GTP => molybdenum cofactor (M00880)
Pyrimidine deoxyribonucleotide biosynthesis, UDP => dTTP (M00938)
Proline degradation, proline => glutamate (M00970)
Guanine ribonucleotide degradation, GMP => Urate (M00959)
UDP-GlcNAc biosynthesis, prokaryotes, Fru-6P => UDP-GlcNAc (M00909)
Adenine ribonucleotide degradation, AMP => Urate (M00958)
Ectoine degradation, ectoine => aspartate (M00919)
UDP-MurNAc biosynthesis, Fru-6P => UDP-MurNAc (M00995)
UDP-ManNAcA biosynthesis, UDP-GlcNAc => UDP-ManNAcA (M01014)
UDP-Galf biosynthesis, UDP-Glc => UDP-Galf (M01004)
Methylcitrate cycle (M00982)
GDP-Man biosynthesis, Fru-6P => GDP-Man (M01000)

[Related pathways]
Glycolysis / Gluconeogenesis; Citrate cycle (TCA cycle); Pentose phosphate pathway; Pentose and glucuronate interconversions; Fructose and mannose metabolism; Galactose metabolism; Ascorbate and aldarate metabolism; Fatty acid biosynthesis; Fatty acid degradation; Ubiquinone and other terpenoid-quinone biosynthesis; Oxidative phosphorylation; Arginine biosynthesis; Purine metabolism; Pyrimidine metabolism; Alanine, aspartate and glutamate metabolism; Glycine, serine and threonine metabolism; Monobactam biosynthesis; Cysteine and methionine metabolism; Valine, leucine and isoleucine degradation; Valine, leucine and isoleucine biosynthesis; Lysine biosynthesis; Lysine degradation; Arginine and proline metabolism; Carbapenem biosynthesis; Histidine metabolism; Tyrosine metabolism; Phenylalanine metabolism; Chlorocyclohexane and chlorobenzene degradation; Benzoate degradation; Tryptophan metabolism; Phenylalanine, tyrosine and tryptophan biosynthesis; Novobiocin biosynthesis; Phenazine biosynthesis; beta-Alanine metabolism; Taurine and hypotaurine metabolism; Phosphonate and phosphinate metabolism; Selenocompound metabolism; Cyanoamino acid metabolism; D-Amino acid metabolism; Glutathione metabolism; Starch and sucrose metabolism; Amino sugar and nucleotide sugar metabolism; Streptomycin biosynthesis; Polyketide sugar unit biosynthesis; Acarbose and validamycin biosynthesis; Lipopolysaccharide biosynthesis; O-Antigen nucleotide sugar biosynthesis; Exopolysaccharide biosynthesis; Peptidoglycan biosynthesis; Teichoic acid biosynthesis; Glycerolipid metabolism; Inositol phosphate metabolism; Glycerophospholipid metabolism; Pyruvate metabolism; Xylene degradation; Chloroalkane and chloroalkene degradation; Naphthalene degradation; Aminobenzoate degradation; Glyoxylate and dicarboxylate metabolism; Propanoate metabolism; Styrene degradation; Butanoate metabolism; C5-Branched dibasic acid metabolism; One carbon pool by folate; Methane metabolism; Carbon fixation by Calvin cycle; Other carbon fixation pathways; Thiamine metabolism; Riboflavin metabolism; Vitamin B6 metabolism; Nicotinate and nicotinamide metabolism; Pantothenate and CoA biosynthesis; Biotin metabolism; Lipoic acid metabolism; Folate biosynthesis; Porphyrin metabolism; Terpenoid backbone biosynthesis; Carotenoid biosynthesis; Pinene, camphor and geraniol degradation; Nitrogen metabolism; Sulfur metabolism; Caprolactam degradation; Biosynthesis of various plant secondary metabolites
